TBepi4208_SEED_model (celawson87/reverseEcology): Glycolysis / Gluconeogenesis
Organism: an organism or community that the file does not name
12 reactions and 16 genes.
The model file names no subsystems; reactions are grouped by the subsystem or pathway that their identifiers have in BiGG, VMH, KEGG or MetaCyc, so a group may be only a fragment of its pathway.

1. 2-Phospho-D-glycerate hydro-lyase (rxn00459_c0), EC 4.2.1.11
   2-Phospho-D-glycerate ⇌ H2O + Phosphoenolpyruvate  (cytosol_0)
   Genes: TBepi4208_CDS_729

2. ATP:pyruvate O2-phosphotransferase (rxn00148_c0), EC 2.7.1.40
   ATP + Pyruvate ⇌ Phosphoenolpyruvate + ADP  (cytosol_0)
   Genes: TBepi4208_CDS_138

3. (S)-Lactate:NAD+ oxidoreductase (rxn00499_c0), EC 1.1.1.27
   L-Lactate + NAD ⇌ H+ + Pyruvate + NADH  (cytosol_0)
   Genes: TBepi4208_CDS_663 or TBepi4208_CDS_29

4. pyruvate:thiamin diphosphate acetaldehydetransferase (rxn00011_c0), EC 2.2.1.6
   H+ + Pyruvate + TPP → 2-Hydroxyethyl-ThPP + CO2  (cytosol_0)
   Genes: (TBepi4208_CDS_820 and TBepi4208_CDS_821) or TBepi4208_CDS_951

5. 2-(alpha-Hydroxyethyl)thiamine diphosphate:lipoamide (rxn02342_c0), EC 1.2.4.1
   Lipoamide + 2-Hydroxyethyl-ThPP ⇌ S-Acetyldihydrolipoamide + TPP  (cytosol_0)
   Genes: TBepi4208_CDS_951

6. D-Glyceraldehyde-3-phosphate:NAD+ oxidoreductase(phosphorylating) (rxn00781_c0), EC 1.2.1.13
   Glyceraldehyde3-phosphate + Phosphate + NAD ⇌ NADH + 1,3-Bisphospho-D-glycerate  (cytosol_0)
   Genes: TBepi4208_CDS_781

7. ATP:3-phospho-D-glycerate 1-phosphotransferase (rxn01100_c0), EC 2.7.2.3
   H+ + ATP + 3-Phosphoglycerate ⇌ ADP + 1,3-Bisphospho-D-glycerate  (cytosol_0)
   Genes: TBepi4208_CDS_780

8. Ethanol:NAD+ oxidoreductase (rxn00543_c0), EC 1.1.1.1
   Ethanol + NAD ⇌ H+ + NADH + Acetaldehyde  (cytosol_0)
   Genes: TBepi4208_CDS_69

9. Acetaldehyde:NAD+ oxidoreductase (rxn00506_c0), EC 1.2.1.3
   H2O + NAD + Acetaldehyde → 2 H+ + NADH + Acetate  (cytosol_0)
   Genes: TBepi4208_CDS_744 or TBepi4208_CDS_279 or TBepi4208_CDS_745 or TBepi4208_CDS_42

10. alpha-D-Glucose 6-phosphate ketol-isomerase (rxn01977_c0), EC 5.1.3.15
   D-glucose-6-phosphate ⇌ beta-D-Glucose 6-phosphate  (cytosol_0)
   Genes: TBepi4208_CDS_776

11. beta-D-Glucose 6-phosphate ketol-isomerase (rxn02380_c0), EC 5.3.1.9
   beta-D-Glucose 6-phosphate ⇌ D-fructose-6-phosphate  (cytosol_0)
   Genes: TBepi4208_CDS_776

12. D-Glyceraldehyde-3-phosphate ketol-isomerase (rxn00747_c0), EC 5.3.1.1
   Glyceraldehyde3-phosphate ⇌ Glycerone-phosphate  (cytosol_0)
   Genes: TBepi4208_CDS_779

Genes: TBepi4208_CDS_729, TBepi4208_CDS_744, TBepi4208_CDS_279, TBepi4208_CDS_745, TBepi4208_CDS_42, TBepi4208_CDS_776, TBepi4208_CDS_663, TBepi4208_CDS_29, TBepi4208_CDS_820, TBepi4208_CDS_821, TBepi4208_CDS_951, TBepi4208_CDS_781, TBepi4208_CDS_69, TBepi4208_CDS_138, TBepi4208_CDS_780, TBepi4208_CDS_779